Biosynthesis of secondary metabolites - Pendulispora rubella (part 3 of 3)
KEGG pathway prue01110
Organism: Pendulispora rubella (Prokaryotes > Bacteria > Myxococcota > Pendulispora)
Genes are placed on KEGG's reference pathway by orthology. The organism may not use every step.

## Further reactions
  CDP-diacylglycerol <=> Phosphatidylserine. CDP-diacylglycerol + L-Serine <=> CMP + Phosphatidylserine (R01800, EC 2.7.8.8). Catalysed by CDP-diacylglycerol---serine O-phosphatidyltransferase: LVJ94_33530, LVJ94_40880.
  Phosphatidylserine <=> Phosphatidylethanolamine. Phosphatidylserine <=> Phosphatidylethanolamine + CO2 (R02055, EC 4.1.1.65). Catalysed by phosphatidylserine decarboxylase: asd (LVJ94_24385), asd (LVJ94_33525).
  Phosphatidate <=> CDP-diacylglycerol. CTP + Phosphatidate <=> Diphosphate + CDP-diacylglycerol (R01799, EC 2.7.7.41). Catalysed by phosphatidate cytidylyltransferase: LVJ94_40410.
  Phosphatidate <=> 1-Acyl-sn-glycerol 3-phosphate. Phosphatidate + CoA <=> 1-Acyl-sn-glycerol 3-phosphate + Acyl-CoA (R02241, EC 2.3.1.51). Catalysed by 1-acyl-sn-glycerol-3-phosphate acyltransferase: LVJ94_16480, LVJ94_40910, LVJ94_40930, LVJ94_51360, LVJ94_53165.
  Phosphatidylcholine <=> 1,2-Diacyl-sn-glycerol. Phosphatidylcholine + H2O <=> 1,2-Diacyl-sn-glycerol + Choline phosphate (R01312, EC 3.1.4.3). Catalysed by phospholipase C: LVJ94_08065, LVJ94_29275, LVJ94_40280, LVJ94_49055, LVJ94_52945.
  Links Triacylglycerol and 1,2-Diacyl-sn-glycerol. Triacylglycerol + CoA <=> 1,2-Diacyl-sn-glycerol + Acyl-CoA (R02251, EC 2.3.1.20). Catalysed by wax synthase / diacylglycerol O-acyltransferase: LVJ94_28235.
  Phosphatidylethanolamine <=> 1,2-Diacyl-sn-glycerol. Phosphatidylethanolamine + H2O <=> 1,2-Diacyl-sn-glycerol + Ethanolamine phosphate (R02052, EC 3.1.4.3). Catalysed by phospholipase C: LVJ94_08065, LVJ94_29275, LVJ94_40280, LVJ94_49055, LVJ94_52945.
  ADP <=> ATP. ATP + NDP <=> ADP + Nucleoside triphosphate (R00331, EC 2.7.4.6). Catalysed by nucleoside-diphosphate kinase: ndk (LVJ94_12540).
  L-Glutamate 5-semialdehyde <=> L-Glutamyl 5-phosphate. L-Glutamate 5-semialdehyde + Orthophosphate + NADP+ <=> L-Glutamyl 5-phosphate + NADPH + H+ (R03313, EC 1.2.1.41). Catalysed by glutamate-5-semialdehyde dehydrogenase: LVJ94_11145.
  N-Acetyl-L-glutamate 5-semialdehyde <=> N-Acetyl-L-glutamate 5-phosphate. N-Acetyl-L-glutamate 5-semialdehyde + Orthophosphate + NADP+ <=> N-Acetyl-L-glutamate 5-phosphate + NADPH + H+ (R03443, EC 1.2.1.38). Catalysed by N-acetyl-gamma-glutamyl-phosphate reductase: argC (LVJ94_45955).
  N-Methylputrescine <=> 1-Methylpyrrolinium. N-Methylputrescine + Oxygen + H+ <=> 1-Methylpyrrolinium + Hydrogen peroxide + Ammonia (R04027, EC 1.4.3.21). Catalysed by primary-amine oxidase: LVJ94_50745.
  S-Adenosylmethioninamine + Putrescine <=> Spermidine. S-Adenosylmethioninamine + Putrescine <=> 5'-Methylthioadenosine + Spermidine (R01920, EC 2.5.1.16). Catalysed by spermidine synthase: LVJ94_15825.
  sn-Glycerol 3-phosphate <=> Glycerone phosphate. sn-Glycerol 3-phosphate + NAD+ <=> Glycerone phosphate + NADH + H+ (R00842, EC 1.1.1.94). Catalysed by glycerol-3-phosphate dehydrogenase (NAD(P)+): LVJ94_08865, LVJ94_36770.
  sn-Glycerol 3-phosphate <=> Glycerone phosphate. sn-Glycerol 3-phosphate + NADP+ <=> Glycerone phosphate + NADPH + H+ (R00844, EC 1.1.1.94). Catalysed by glycerol-3-phosphate dehydrogenase (NAD(P)+): LVJ94_08865, LVJ94_36770.
  sn-Glycerol 3-phosphate <=> Glycerone phosphate. sn-Glycerol 3-phosphate + FAD <=> Glycerone phosphate + FADH2 (R00848, EC 1.1.5.3). Catalysed by glycerol-3-phosphate dehydrogenase: LVJ94_23160, LVJ94_24310.
  sn-Glycerol 3-phosphate <=> 1-Acyl-sn-glycerol 3-phosphate. sn-Glycerol 3-phosphate + Acyl-CoA <=> 1-Acyl-sn-glycerol 3-phosphate + CoA (R00851, EC 2.3.1.15). Catalysed by glycerol-3-phosphate O-acyltransferase: LVJ94_11065.
  D-Ribulose 5-phosphate <=> D-Xylulose 5-phosphate (R01529, EC 5.1.3.1). Catalysed by ribulose-phosphate 3-epimerase: rpe (LVJ94_47285).
  2-Polyprenyl-6-methoxy-1,4-benzoquinone <=> 2-Polyprenyl-3-methyl-6-methoxy-1,4-benzoquinone. 2-Polyprenyl-6-methoxy-1,4-benzoquinone + S-Adenosyl-L-methionine <=> 2-Polyprenyl-3-methyl-6-methoxy-1,4-benzoquinone + S-Adenosyl-L-homocysteine (R08774). Catalysed by demethylmenaquinone methyltransferase / 2-methoxy-6-polyprenyl-1,4-benzoquinol methylase: LVJ94_36195.
  D-Fructose 6-phosphate <=> D-Fructose 1,6-bisphosphate. ATP + D-Fructose 6-phosphate <=> ADP + D-Fructose 1,6-bisphosphate (R00756, EC 2.7.1.11). Catalysed by ATP-dependent phosphofructokinase / diphosphate-dependent phosphofructokinase: LVJ94_46415.
  D-Fructose 1,6-bisphosphate <=> Glycerone phosphate + D-Glyceraldehyde 3-phosphate (R01068, EC 4.1.2.13). Catalysed by fructose-bisphosphate aldolase, class I: LVJ94_17905, LVJ94_46090.
  D-Glyceraldehyde 3-phosphate <=> Glycerone phosphate (R01015, EC 5.3.1.1). Catalysed by triosephosphate isomerase (TIM): tpiA (LVJ94_13100).
  D-Glyceraldehyde 3-phosphate <=> 3-Phospho-D-glyceroyl phosphate. D-Glyceraldehyde 3-phosphate + Orthophosphate + NAD+ <=> 3-Phospho-D-glyceroyl phosphate + NADH + H+ (R01061, EC 1.2.1.12). Catalysed by glyceraldehyde 3-phosphate dehydrogenase (phosphorylating): gap (LVJ94_02450), gap (LVJ94_13110).
  D-Glyceraldehyde 3-phosphate + D-Fructose 6-phosphate <=> D-Erythrose 4-phosphate + D-Xylulose 5-phosphate. D-Fructose 6-phosphate + D-Glyceraldehyde 3-phosphate <=> D-Erythrose 4-phosphate + D-Xylulose 5-phosphate (R01067, EC 2.2.1.1). Catalysed by transketolase: tkt (LVJ94_19035), LVJ94_25480, LVJ94_45250.
  D-Glyceraldehyde 3-phosphate + Sedoheptulose 7-phosphate <=> D-Xylulose 5-phosphate + D-Ribose 5-phosphate. Sedoheptulose 7-phosphate + D-Glyceraldehyde 3-phosphate <=> D-Ribose 5-phosphate + D-Xylulose 5-phosphate (R01641, EC 2.2.1.1). Catalysed by transketolase: tkt, LVJ94_25480, LVJ94_45250.
  D-Ribose 5-phosphate <=> 5-Phospho-alpha-D-ribose 1-diphosphate. ATP + D-Ribose 5-phosphate <=> AMP + 5-Phospho-alpha-D-ribose 1-diphosphate (R01049, EC 2.7.6.1). Catalysed by ribose-phosphate pyrophosphokinase: LVJ94_18170.
  D-Ribose 5-phosphate <=> D-Ribulose 5-phosphate (R01056, EC 5.3.1.6). Catalysed by ribose 5-phosphate isomerase A: rpiA (LVJ94_41345); ribose 5-phosphate isomerase B: LVJ94_03980.
  D-Glyceraldehyde 3-phosphate + Sedoheptulose 7-phosphate <=> D-Erythrose 4-phosphate + D-Fructose 6-phosphate. Sedoheptulose 7-phosphate + D-Glyceraldehyde 3-phosphate <=> D-Erythrose 4-phosphate + D-Fructose 6-phosphate (R08575, EC 2.2.1.2). Catalysed by transaldolase: fsa (LVJ94_42810), tal (LVJ94_45255), LVJ94_45740.
  D-Fructose 6-phosphate <=> D-Fructose 1,6-bisphosphate. D-Fructose 1,6-bisphosphate + H2O <=> D-Fructose 6-phosphate + Orthophosphate (R00762, EC 3.1.3.11). Catalysed by fructose-1,6-bisphosphatase I: fbp (LVJ94_46085).
  D-Fructose 6-phosphate <=> D-Fructose 1,6-bisphosphate. Diphosphate + D-Fructose 6-phosphate <=> Orthophosphate + D-Fructose 1,6-bisphosphate (R00764, EC 2.7.1.90). Catalysed by ATP-dependent phosphofructokinase / diphosphate-dependent phosphofructokinase: LVJ94_46415.
  2-Oxoadipate <=> Glutaryl-CoA. 2-Oxoadipate + CoA + NAD+ <=> Glutaryl-CoA + CO2 + NADH + H+ (R01933, EC 1.2.1.-). Catalysed by dihydrolipoyl dehydrogenase: lpdA.
  Glutaryl-CoA <=> Crotonoyl-CoA. Glutaryl-CoA + Electron-transferring flavoprotein <=> Crotonoyl-CoA + Reduced electron-transferring flavoprotein + CO2 (R02488, EC 1.3.8.6). Catalysed by glutaryl-CoA dehydrogenase: LVJ94_32995, LVJ94_43245.
  Indole <=> L-Tryptophan. L-Serine + Indole <=> L-Tryptophan + H2O (R00674, EC 4.2.1.20). Catalysed by tryptophan synthase alpha chain: trpA; tryptophan synthase beta chain: trpB.
  S-Adenosyl-L-methionine <=> S-Adenosylmethioninamine. S-Adenosyl-L-methionine + H+ <=> S-Adenosylmethioninamine + CO2 (R00178, EC 4.1.1.50). Catalysed by S-adenosylmethionine decarboxylase: speD (LVJ94_15845).
  Shikimate <=> 3-Dehydroshikimate. Shikimate + PQQ <=> 3-Dehydroshikimate + PQQH2 (R02415, EC 1.1.5.8). Catalysed by quinate dehydrogenase (quinone): LVJ94_06650, LVJ94_32075.
  L-Arginine <=> Urea + L-Ornithine. L-Arginine + H2O <=> L-Ornithine + Urea (R00551, EC 3.5.3.1). Catalysed by arginase: LVJ94_01145, LVJ94_21720.
  L-Arginine <=> Agmatine. L-Arginine <=> Agmatine + CO2 (R00566, EC 4.1.1.19). Catalysed by arginine decarboxylase: speA (LVJ94_40020).
  Agmatine <=> Putrescine. Agmatine + H2O <=> Putrescine + Urea (R01157, EC 3.5.3.11). Catalysed by agmatinase: LVJ94_09800, LVJ94_46710.
  Agmatine <=> N-Carbamoylputrescine. Agmatine + H2O <=> N-Carbamoylputrescine + Ammonia (R01416, EC 3.5.3.12). Catalysed by agmatine deiminase: LVJ94_19110, LVJ94_34145.
  Propanoyl-CoA <=> (S)-Methylmalonyl-CoA. ATP + Propanoyl-CoA + HCO3- <=> ADP + Orthophosphate + (S)-Methylmalonyl-CoA (R01859, EC 6.4.1.3). Catalysed by propionyl-CoA carboxylase beta subunit: LVJ94_47005.
  Isocitrate <=> 2-Oxoglutarate. Isocitrate + NAD+ <=> 2-Oxoglutarate + CO2 + NADH + H+ (R00709, EC 1.1.1.41). Catalysed by isocitrate dehydrogenase (NAD+): LVJ94_36925.
  Isocitrate <=> Oxalosuccinate. Isocitrate + NADP+ <=> Oxalosuccinate + NADPH + H+ (R01899, EC 1.1.1.42). Catalysed by isocitrate dehydrogenase: icd (LVJ94_12500).
  Oxalosuccinate <=> 2-Oxoglutarate. Oxalosuccinate <=> 2-Oxoglutarate + CO2 (R00268, EC 1.1.1.42). Catalysed by isocitrate dehydrogenase: icd.
  (S)-Malate <=> Fumarate. (S)-Malate <=> Fumarate + H2O (R01082, EC 4.2.1.2). Catalysed by fumarate hydratase, class II: fumC (LVJ94_41060).
  D-Glucose 1-phosphate <=> alpha-D-Glucose 6-phosphate (R00959, EC 5.4.2.2). Catalysed by phosphomannomutase / phosphoglucomutase: LVJ94_45855.
  alpha-D-Glucose 6-phosphate <=> beta-D-Glucose 6-phosphate (R02739, EC 5.3.1.9). Catalysed by glucose-6-phosphate isomerase: pgi (LVJ94_44085).
  beta-D-Glucose 6-phosphate <=> D-Glucono-1,5-lactone 6-phosphate. beta-D-Glucose 6-phosphate + NADP+ <=> D-Glucono-1,5-lactone 6-phosphate + NADPH + H+ (R02736, EC 1.1.1.363, 1.1.1.49). Catalysed by glucose-6-phosphate 1-dehydrogenase: zwf (LVJ94_19050), zwf (LVJ94_19800).
  D-Glucono-1,5-lactone 6-phosphate <=> 6-Phospho-D-gluconate. D-Glucono-1,5-lactone 6-phosphate + H2O <=> 6-Phospho-D-gluconate (R02035, EC 3.1.1.31). Catalysed by 6-phosphogluconolactonase: pgl (LVJ94_19040); 6-phosphogluconolactonase: LVJ94_01025, LVJ94_32275.
  6-Phospho-D-gluconate <=> D-Ribulose 5-phosphate. 6-Phospho-D-gluconate + NADP+ <=> D-Ribulose 5-phosphate + CO2 + NADPH + H+ (R01528, EC 1.1.1.44). Catalysed by 6-phosphogluconate dehydrogenase: gnd (LVJ94_19055), gndA (LVJ94_32610).
  6-Phospho-D-gluconate <=> D-Ribulose 5-phosphate. 6-Phospho-D-gluconate + NAD+ <=> D-Ribulose 5-phosphate + CO2 + NADH + H+ (R10221, EC 1.1.1.343). Catalysed by 6-phosphogluconate dehydrogenase: gnd, gndA.
  beta-D-Glucose 6-phosphate <=> D-Glucono-1,5-lactone 6-phosphate. beta-D-Glucose 6-phosphate + NAD+ <=> D-Glucono-1,5-lactone 6-phosphate + NADH + H+ (R10907, EC 1.1.1.363). Catalysed by glucose-6-phosphate 1-dehydrogenase: zwf.
  alpha-D-Glucose 6-phosphate <=> beta-D-Fructose 6-phosphate (R02740, EC 5.3.1.9). Catalysed by glucose-6-phosphate isomerase: pgi.
  alpha-D-Glucose 6-phosphate <=> D-Fructose 6-phosphate (R13199, EC 5.3.1.9). Catalysed by glucose-6-phosphate isomerase: pgi.
  D-Glucose 1-phosphate <=> D-Glucose 6-phosphate (R08639, EC 5.4.2.2). Catalysed by phosphomannomutase / phosphoglucomutase: LVJ94_45855.
  D-Glucose 6-phosphate <=> D-Glucose. ATP + D-Glucose <=> ADP + D-Glucose 6-phosphate (R00299, EC 2.7.1.2). Catalysed by glucokinase: glk (LVJ94_19030).
  D-Glucose <=> D-Glucono-1,5-lactone. D-Glucose + Quinone <=> D-Glucono-1,5-lactone + Hydroquinone (R00305, EC 1.1.5.9). Catalysed by glucose dehydrogenase: LVJ94_40475.
  D-Gluconic acid <=> 6-Phospho-D-gluconate. ATP + D-Gluconic acid <=> ADP + 6-Phospho-D-gluconate (R01737, EC 2.7.1.12). Catalysed by gluconokinase: LVJ94_43835.
  D-Glucose <=> D-Glucono-1,5-lactone. D-Glucose + Ubiquinone <=> D-Glucono-1,5-lactone + Ubiquinol (R06620, EC 1.1.5.2). Catalysed by quinoprotein glucose dehydrogenase: LVJ94_06305, LVJ94_14060.
  D-Glucose 6-phosphate <=> D-Fructose 6-phosphate (R00771, EC 5.3.1.9). Catalysed by glucose-6-phosphate isomerase: pgi.
  D-Glucose 6-phosphate <=> 1D-myo-Inositol 3-phosphate (R07324, EC 5.5.1.4). Catalysed by myo-inositol-1-phosphate synthase: LVJ94_39950.
  1D-myo-Inositol 3-phosphate <=> myo-Inositol. 1D-myo-Inositol 3-phosphate + H2O <=> myo-Inositol + Orthophosphate (R01187, EC 3.1.3.25). Catalysed by myo-inositol-1(or 4)-monophosphatase: LVJ94_27950, LVJ94_52495.
  myo-Inositol <=> 2,4,6/3,5-Pentahydroxycyclohexanone. myo-Inositol + NAD+ <=> 2,4,6/3,5-Pentahydroxycyclohexanone + NADH + H+ (R01183, EC 1.1.1.18). Catalysed by myo-inositol 2-dehydrogenase / D-chiro-inositol 1-dehydrogenase: LVJ94_46980, LVJ94_51015.
  Starch <=> D-Glucose 1-phosphate. Starch + Orthophosphate <=> Amylose + D-Glucose 1-phosphate (R02111, EC 2.4.1.1). Catalysed by glycogen phosphorylase: glgP (LVJ94_18895); 4-alpha-glucanotransferase: LVJ94_05585, malQ (LVJ94_13385), malQ (LVJ94_19130).
  Starch <=> Maltose + Dextrin. Starch <=> Dextrin + Maltose (R02112, EC 3.2.1.1). Catalysed by alpha-amylase: LVJ94_27560.
  Maltodextrin <=> Maltose. Maltodextrin + H2O <=> Maltose (R11262, EC 3.2.1.1). Catalysed by alpha-amylase: LVJ94_27560.
  alpha,alpha-Trehalose <=> D-Glucose. alpha,alpha-Trehalose + Orthophosphate <=> D-Glucose + beta-D-Glucose 1-phosphate (R02727, EC 2.4.1.64). Catalysed by alpha,alpha-trehalose phosphorylase: LVJ94_07875.
  1-Hydroxy-1,2-dihydrolycopene <=> 3,4-Dihydroanhydrorhodovibrin. 1-Hydroxy-1,2-dihydrolycopene + S-Adenosyl-L-methionine <=> 3,4-Dihydroanhydrorhodovibrin + S-Adenosyl-L-homocysteine (R07527, EC 2.1.1.210). Catalysed by demethylspheroidene O-methyltransferase: LVJ94_30420.
  3',4'-Dihydrorhodovibrin <=> 3,4,3',4'-Tetrahydrospirilloxanthin. 3',4'-Dihydrorhodovibrin + S-Adenosyl-L-methionine <=> 3,4,3',4'-Tetrahydrospirilloxanthin + S-Adenosyl-L-homocysteine (R07529, EC 2.1.1.210). Catalysed by demethylspheroidene O-methyltransferase: LVJ94_30420.
  L-Homoserine <=> O-Succinyl-L-homoserine. Succinyl-CoA + L-Homoserine <=> CoA + O-Succinyl-L-homoserine (R01777, EC 2.3.1.46). Catalysed by homoserine O-acetyltransferase/O-succinyltransferase: LVJ94_01675, LVJ94_33225.
  O-Succinyl-L-homoserine <=> Succinate + L-Cystathionine. O-Succinyl-L-homoserine + L-Cysteine <=> L-Cystathionine + Succinate (R03260, EC 2.5.1.48). Catalysed by cystathionine gamma-synthase: LVJ94_06400, LVJ94_36420.
  Succinate <=> Succinyl-CoA. ATP + Succinate + CoA <=> ADP + Orthophosphate + Succinyl-CoA (R00405, EC 6.2.1.5). Catalysed by succinyl-CoA synthetase alpha subunit: sucD (LVJ94_12515); succinyl-CoA synthetase beta subunit: sucC (LVJ94_12510).
  Succinate <=> Fumarate. Quinone + Succinate <=> Hydroquinone + Fumarate (R02164, EC 1.3.5.1). Catalysed by succinate dehydrogenase flavoprotein subunit: LVJ94_10115, sdhA (LVJ94_46190); succinate dehydrogenase iron-sulfur subunit: LVJ94_10120, sdhB (LVJ94_46195); succinate dehydrogenase cytochrome b subunit: LVJ94_46895.
  L-Threonine <=> Glycine. L-Threonine <=> Glycine + Acetaldehyde (R00751, EC 4.1.2.48). Catalysed by threonine aldolase: ltaE (LVJ94_00960), LVJ94_16770.
  L-Threonine <=> 2-Oxobutanoate. L-Threonine <=> 2-Oxobutanoate + Ammonia (R00996, EC 4.3.1.19). Catalysed by threonine dehydratase: LVJ94_00470, LVJ94_06760, ilvA, LVJ94_26040, LVJ94_40840, LVJ94_41915, LVJ94_49730.
  Dihydrokalafungin dihydroquinone form <=> DHKred-OH. Dihydrokalafungin dihydroquinone form + Reduced FMN + Oxygen <=> DHKred-OH + FMN + H2O (R09313, EC 1.14.14.-). Catalysed by two-component flavin-dependent monooxygenase: LVJ94_41795.
  beta-Citronellol <=> (R)-(+)-Citronellal. beta-Citronellol + NAD+ <=> (R)-(+)-Citronellal + NADH + H+ (R10125, EC 1.1.1.-). Catalysed by citronellol/citronellal dehydrogenase: LVJ94_00635.
  Penicillin <=> 6-Aminopenicillanate. Penicillin + H2O <=> Carboxylate + 6-Aminopenicillanate (R02170, EC 3.5.1.11). Catalysed by penicillin G amidase: LVJ94_05820, LVJ94_19285, LVJ94_23290, LVJ94_32460, LVJ94_44080.
  Fe-coproporphyrin III <=> Coproporphyrin III. Fe-coproporphyrin III + 2 H+ <=> Coproporphyrin III + Fe2+ (R11329, EC 4.99.1.9). Catalysed by protoporphyrin/coproporphyrin ferrochelatase: hemH.
  Aminofructose 6-phosphate <=> Iminoerythrose 4-phosphate. Aminofructose 6-phosphate + D-Ribose 5-phosphate <=> Iminoerythrose 4-phosphate + Sedoheptulose 7-phosphate (R06590, EC 2.2.1.1). Catalysed by transketolase: tkt, LVJ94_25480, LVJ94_45250.
  Cadaverine <=> 5-Aminopentanal. Cadaverine + H2O + Oxygen <=> 5-Aminopentanal + Ammonia + Hydrogen peroxide (R06740, EC 1.4.3.21). Catalysed by primary-amine oxidase: LVJ94_50745.
  AMP <=> ADP. ATP + AMP <=> 2 ADP (R00127, EC 2.7.4.3). Catalysed by adenylate kinase: LVJ94_38325.
  IMP <=> 1-(5'-Phosphoribosyl)-5-formamido-4-imidazolecarboxamide. IMP + H2O <=> 1-(5'-Phosphoribosyl)-5-formamido-4-imidazolecarboxamide (R01127, EC 3.5.4.10). Catalysed by phosphoribosylaminoimidazolecarboxamide formyltransferase / IMP cyclohydrolase: purH (LVJ94_15905).
  IMP <=> Xanthosine 5'-phosphate. IMP + NAD+ + H2O <=> Xanthosine 5'-phosphate + NADH + H+ (R01130, EC 1.1.1.205). Catalysed by IMP dehydrogenase: guaB (LVJ94_12880).
  Xanthosine 5'-phosphate <=> Xanthine. Xanthosine 5'-phosphate + Diphosphate <=> Xanthine + 5-Phospho-alpha-D-ribose 1-diphosphate (R02142, EC 2.4.2.8). Catalysed by hypoxanthine phosphoribosyltransferase: hpt (LVJ94_04005).
  Xanthosine 5'-phosphate <=> Xanthosine. Xanthosine 5'-phosphate + H2O <=> Xanthosine + Orthophosphate (R02719, EC 3.1.3.5). Catalysed by 5'-nucleotidase: LVJ94_23150; 5'/3'-nucleotidase: surE (LVJ94_11420), LVJ94_32000, surE (LVJ94_50815); 5'-nucleotidase / UDP-sugar diphosphatase: LVJ94_31125.
  Xanthosine <=> Xanthine. Xanthosine + Orthophosphate <=> Xanthine + alpha-D-Ribose 1-phosphate (R02297, EC 2.4.2.1). Catalysed by purine-nucleoside phosphorylase: LVJ94_52675.
  L-Asparagine <=> L-Aspartate. L-Asparagine + H2O <=> L-Aspartate + Ammonia (R00485, EC 3.5.1.1, 3.5.1.38). Catalysed by L-asparaginase: LVJ94_18315; glutamin-(asparagin-)ase: LVJ94_02300.
  Sulfate <=> Adenylyl sulfate. ATP + Sulfate <=> Diphosphate + Adenylyl sulfate (R00529, EC 2.7.7.4). Catalysed by bifunctional enzyme CysN/CysC: LVJ94_22930; sulfate adenylyltransferase subunit 1: cysN (LVJ94_29130); sulfate adenylyltransferase subunit 2: cysD (LVJ94_22935), cysD (LVJ94_29125).
  L-Asparagine <=> L-Aspartate. ATP + L-Aspartate + L-Glutamine + H2O <=> AMP + Diphosphate + L-Asparagine + L-Glutamate (R00578, EC 6.3.5.4). Catalysed by asparagine synthase (glutamine-hydrolysing): LVJ94_13060, asnB (LVJ94_14195), LVJ94_26500, asnB (LVJ94_41930), asnB (LVJ94_41935).
  N-Acetylornithine <=> L-Ornithine. N-Acetylornithine + H2O <=> Acetate + L-Ornithine (R00669, EC 3.5.1.16). Catalysed by acetylornithine deacetylase: LVJ94_02575, LVJ94_36990.
  Ethanol <=> Acetaldehyde. Ethanol + NADP+ <=> Acetaldehyde + NADPH + H+ (R00746, EC 1.1.1.2). Catalysed by alcohol dehydrogenase (NADP+): LVJ94_12130, LVJ94_45765.
  Ethanol <=> Acetaldehyde. Ethanol + NAD+ <=> Acetaldehyde + NADH + H+ (R00754, EC 1.1.1.1). Catalysed by alcohol dehydrogenase: LVJ94_27955; S-(hydroxymethyl)glutathione dehydrogenase / alcohol dehydrogenase: LVJ94_09045; alcohol dehydrogenase, propanol-preferring: LVJ94_13415.
  5-Phosphoribosylamine <=> 5-Phospho-alpha-D-ribose 1-diphosphate. 5-Phosphoribosylamine + Diphosphate + L-Glutamate <=> L-Glutamine + 5-Phospho-alpha-D-ribose 1-diphosphate + H2O (R01072, EC 2.4.2.14). Catalysed by amidophosphoribosyltransferase: purF (LVJ94_12600).
  L-Leucine <=> 4-Methyl-2-oxopentanoate. L-Leucine + H2O + NAD+ <=> 4-Methyl-2-oxopentanoate + Ammonia + NADH + H+ (R01088, EC 1.4.1.9). Catalysed by leucine dehydrogenase: LVJ94_28765.
  L-Leucine <=> 4-Methyl-2-oxopentanoate. L-Leucine + 2-Oxoglutarate <=> 4-Methyl-2-oxopentanoate + L-Glutamate (R01090, EC 2.6.1.42). Catalysed by branched-chain amino acid aminotransferase: LVJ94_02050, LVJ94_18935.
  Butanoyl-CoA <=> Crotonoyl-CoA. Butanoyl-CoA + FAD <=> FADH2 + Crotonoyl-CoA (R01175, EC 1.3.3.6, 1.3.8.1, 1.3.8.7). Catalysed by acyl-CoA oxidase: LVJ94_32315; butyryl-CoA dehydrogenase: LVJ94_08885, LVJ94_43390; acyl-CoA dehydrogenase: LVJ94_04645, LVJ94_09350, LVJ94_11210, LVJ94_25520, LVJ94_34390, LVJ94_43170, LVJ94_48035.
  alpha-D-Glucose <=> beta-D-Glucose (R01602, EC 5.1.3.3). Catalysed by aldose 1-epimerase: LVJ94_43185.
  beta-D-Glucose <=> beta-D-Glucose 6-phosphate. ATP + beta-D-Glucose <=> ADP + beta-D-Glucose 6-phosphate (R01600, EC 2.7.1.2). Catalysed by glucokinase: glk.
  Apo-[acyl-carrier protein] <=> Acyl-carrier protein. CoA + Apo-[acyl-carrier protein] <=> Adenosine 3',5'-bisphosphate + Acyl-carrier protein (R01625, EC 2.7.8.7). Catalysed by holo-[acyl-carrier protein] synthase: LVJ94_36065; enterobactin synthetase component D / holo-[acyl-carrier protein] synthase: LVJ94_06515, LVJ94_18695.
  alpha-D-Glucose <=> alpha-D-Glucose 6-phosphate. ATP + alpha-D-Glucose <=> ADP + alpha-D-Glucose 6-phosphate (R01786, EC 2.7.1.2). Catalysed by glucokinase: glk.
  (S)-3-Hydroxybutanoyl-CoA <=> Acetoacetyl-CoA. (S)-3-Hydroxybutanoyl-CoA + NAD+ <=> Acetoacetyl-CoA + NADH + H+ (R01975, EC 1.1.1.35). Catalysed by 3-hydroxyacyl-CoA dehydrogenase / enoyl-CoA hydratase / 3-hydroxybutyryl-CoA epimerase: fadJ (LVJ94_45785).
  N-Acetylornithine <=> N-Acetyl-L-glutamate 5-semialdehyde. N-Acetylornithine + 2-Oxoglutarate <=> N-Acetyl-L-glutamate 5-semialdehyde + L-Glutamate (R02283, EC 2.6.1.11). Catalysed by acetylornithine/N-succinyldiaminopimelate aminotransferase: LVJ94_40690, LVJ94_42765.
  Prunasin <=> Mandelonitrile. Prunasin + H2O <=> Mandelonitrile + D-Glucose (R02558, EC 3.2.1.21). Catalysed by beta-glucosidase: LVJ94_03070, LVJ94_06310, LVJ94_10815, LVJ94_27920, LVJ94_32160, LVJ94_32410, LVJ94_38055; beta-glucosidase: LVJ94_50775.
  Long-chain acyl-CoA <=> Long-chain alcohol. Long-chain acyl-CoA + 2 NADPH + 2 H+ <=> Long-chain alcohol + 2 NADP+ + CoA (R10104, EC 1.2.1.84). Catalysed by alcohol-forming fatty acyl-CoA reductase: LVJ94_20220, LVJ94_33520.
  Long-chain alcohol <=> Wax ester. Long-chain acyl-CoA + Long-chain alcohol <=> CoA + Wax ester (R13459, EC 2.3.1.75). Catalysed by wax synthase / diacylglycerol O-acyltransferase: LVJ94_28235.
  Prunasin <=> Amygdalin. Prunasin + D-Glucose <=> Amygdalin + H2O (R02985, EC 3.2.1.21). Catalysed by beta-glucosidase: LVJ94_03070, LVJ94_06310, LVJ94_10815, LVJ94_27920, LVJ94_32160, LVJ94_32410, LVJ94_38055; beta-glucosidase: LVJ94_50775.
  (S)-3-Hydroxybutanoyl-CoA <=> Crotonoyl-CoA. (S)-3-Hydroxybutanoyl-CoA <=> Crotonoyl-CoA + H2O (R03026, EC 4.2.1.150, 4.2.1.17). Catalysed by short-chain-enoyl-CoA hydratase: LVJ94_14865, LVJ94_18700, LVJ94_42710; 3-hydroxyacyl-CoA dehydrogenase / enoyl-CoA hydratase / 3-hydroxybutyryl-CoA epimerase: fadJ.
  (S)-2-Methylbutanoyl-CoA <=> 2-Methylbut-2-enoyl-CoA. (S)-2-Methylbutanoyl-CoA + Acceptor <=> 2-Methylbut-2-enoyl-CoA + Reduced acceptor (R03172, EC 1.3.8.1, 1.3.8.7). Catalysed by butyryl-CoA dehydrogenase: LVJ94_08885, LVJ94_43390; acyl-CoA dehydrogenase: LVJ94_04645, LVJ94_09350, LVJ94_11210, LVJ94_25520, LVJ94_34390, LVJ94_43170, LVJ94_48035.
  Links (S)-2-Methylbutanoyl-CoA and CoA. (S)-2-Methylbutanoyl-CoA + Enzyme N6-(dihydrolipoyl)lysine <=> CoA + [Dihydrolipoyllysine-residue (2-methylpropanoyl)transferase] S-(2-methylbutanoyl)dihydrolipoyllysine (R03174, EC 2.3.1.168). Catalysed by 2-oxoisovalerate dehydrogenase E2 component (dihydrolipoyl transacylase): LVJ94_40740.
  5-Phosphoribosylamine <=> 5'-Phosphoribosylglycinamide. ATP + 5-Phosphoribosylamine + Glycine <=> ADP + Orthophosphate + 5'-Phosphoribosylglycinamide (R04144, EC 6.3.4.13). Catalysed by phosphoribosylamine---glycine ligase: purD (LVJ94_15325).
  5'-Phosphoribosylglycinamide <=> 5'-Phosphoribosyl-N-formylglycinamide. 10-Formyltetrahydrofolate + 5'-Phosphoribosylglycinamide <=> Tetrahydrofolate + 5'-Phosphoribosyl-N-formylglycinamide (R04325, EC 2.1.2.2). Catalysed by phosphoribosylglycinamide formyltransferase 1: purN (LVJ94_14100).
  5'-Phosphoribosyl-N-formylglycinamide <=> 2-(Formamido)-N1-(5'-phosphoribosyl)acetamidine. ATP + 5'-Phosphoribosyl-N-formylglycinamide + L-Glutamine + H2O <=> ADP + Orthophosphate + 2-(Formamido)-N1-(5'-phosphoribosyl)acetamidine + L-Glutamate (R04463, EC 6.3.5.3). Catalysed by phosphoribosylformylglycinamidine synthase subunit PurS: purS (LVJ94_46500); phosphoribosylformylglycinamidine synthase subunit PurQ / glutaminase: purQ; phosphoribosylformylglycinamidine synthase subunit PurL: purL (LVJ94_40760).
  2-(Formamido)-N1-(5'-phosphoribosyl)acetamidine <=> Aminoimidazole ribotide. ATP + 2-(Formamido)-N1-(5'-phosphoribosyl)acetamidine <=> ADP + Orthophosphate + Aminoimidazole ribotide (R04208, EC 6.3.3.1). Catalysed by phosphoribosylformylglycinamidine cyclo-ligase: purM (LVJ94_14095).
  Aminoimidazole ribotide <=> 5-Carboxyamino-1-(5-phospho-D-ribosyl)imidazole. ATP + Aminoimidazole ribotide + HCO3- <=> ADP + Orthophosphate + 5-Carboxyamino-1-(5-phospho-D-ribosyl)imidazole (R07404, EC 6.3.4.18). Catalysed by 5-(carboxyamino)imidazole ribonucleotide synthase: LVJ94_15780.
  5-Carboxyamino-1-(5-phospho-D-ribosyl)imidazole <=> 1-(5-Phospho-D-ribosyl)-5-amino-4-imidazolecarboxylate (R07405, EC 5.4.99.18). Catalysed by 5-(carboxyamino)imidazole ribonucleotide mutase: purE (LVJ94_15785).
  1-(5-Phospho-D-ribosyl)-5-amino-4-imidazolecarboxylate <=> 1-(5'-Phosphoribosyl)-5-amino-4-(N-succinocarboxamide)-imidazole. ATP + 1-(5-Phospho-D-ribosyl)-5-amino-4-imidazolecarboxylate + L-Aspartate <=> ADP + Orthophosphate + 1-(5'-Phosphoribosyl)-5-amino-4-(N-succinocarboxamide)-imidazole (R04591, EC 6.3.2.6). Catalysed by phosphoribosylaminoimidazole-succinocarboxamide synthase: LVJ94_46495.
  1-(5'-Phosphoribosyl)-5-amino-4-(N-succinocarboxamide)-imidazole <=> 1-(5'-Phosphoribosyl)-5-amino-4-imidazolecarboxamide. 1-(5'-Phosphoribosyl)-5-amino-4-(N-succinocarboxamide)-imidazole <=> Fumarate + 1-(5'-Phosphoribosyl)-5-amino-4-imidazolecarboxamide (R04559, EC 4.3.2.2). Catalysed by adenylosuccinate lyase: purB (LVJ94_45795).
  1-(5'-Phosphoribosyl)-5-amino-4-imidazolecarboxamide <=> 1-(5'-Phosphoribosyl)-5-formamido-4-imidazolecarboxamide. 10-Formyltetrahydrofolate + 1-(5'-Phosphoribosyl)-5-amino-4-imidazolecarboxamide <=> Tetrahydrofolate + 1-(5'-Phosphoribosyl)-5-formamido-4-imidazolecarboxamide (R04560, EC 2.1.2.3). Catalysed by phosphoribosylaminoimidazolecarboxamide formyltransferase / IMP cyclohydrolase: purH.
  (2S,3S)-3-Hydroxy-2-methylbutanoyl-CoA <=> 2-Methylacetoacetyl-CoA. (2S,3S)-3-Hydroxy-2-methylbutanoyl-CoA + NAD+ <=> 2-Methylacetoacetyl-CoA + NADH + H+ (R04203, EC 1.1.1.35). Catalysed by 3-hydroxyacyl-CoA dehydrogenase / enoyl-CoA hydratase / 3-hydroxybutyryl-CoA epimerase: fadJ.
  (2S,3S)-3-Hydroxy-2-methylbutanoyl-CoA <=> 2-Methylbut-2-enoyl-CoA. (2S,3S)-3-Hydroxy-2-methylbutanoyl-CoA <=> 2-Methylbut-2-enoyl-CoA + H2O (R04204, EC 4.2.1.17). Catalysed by 3-hydroxyacyl-CoA dehydrogenase / enoyl-CoA hydratase / 3-hydroxybutyryl-CoA epimerase: fadJ.
  2-Octaprenyl-6-methoxy-1,4-benzoquinone <=> 2-Octaprenyl-3-methyl-6-methoxy-1,4-benzoquinone. 2-Octaprenyl-6-methoxy-1,4-benzoquinone + S-Adenosyl-L-methionine <=> 2-Octaprenyl-3-methyl-6-methoxy-1,4-benzoquinone + S-Adenosyl-L-homocysteine (R04990). Catalysed by demethylmenaquinone methyltransferase / 2-methoxy-6-polyprenyl-1,4-benzoquinol methylase: LVJ94_36195.
  27-O-Demethylrifamycin SV <=> Rifamycin. S-Adenosyl-L-methionine + 27-O-Demethylrifamycin SV <=> S-Adenosyl-L-homocysteine + Rifamycin (R06998, EC 2.1.1.315). Catalysed by 27-O-demethylrifamycin SV methyltransferase: LVJ94_43345.
  Tetrangomycin <=> Rabelomycin (R06656). Catalysed by bifunctional oxygenase/reductase: LVJ94_37735, LVJ94_41840.
  Diplopterol <=> Squalene. Squalene + H2O <=> Diplopterol (R07323, EC 4.2.1.129). Catalysed by squalene-hopene/tetraprenyl-beta-curcumene cyclase: shc (LVJ94_17720), LVJ94_29320.
  UDP-glucose <=> D-Glucose 1-phosphate. UTP + D-Glucose 1-phosphate <=> Diphosphate + UDP-glucose (R00289, EC 2.7.7.9). Catalysed by UTP--glucose-1-phosphate uridylyltransferase: LVJ94_00125.
  D-Fructose <=> D-Fructose 6-phosphate. ATP + D-Fructose <=> ADP + D-Fructose 6-phosphate (R00760, EC 2.7.1.4). Catalysed by fructokinase: LVJ94_20825, LVJ94_24645.
  Sucrose <=> D-Fructose. Sucrose + H2O <=> D-Fructose + D-Glucose (R00801, EC 3.2.1.20). Catalysed by alpha-glucosidase: LVJ94_01585, LVJ94_04320, LVJ94_28140, LVJ94_31190.
  UDP-glucose <=> alpha,alpha'-Trehalose 6-phosphate. UDP-glucose + alpha-D-Glucose 6-phosphate <=> UDP + alpha,alpha'-Trehalose 6-phosphate (R02737, EC 2.4.1.15). Catalysed by trehalose 6-phosphate synthase: LVJ94_08640; trehalose 6-phosphate synthase/phosphatase: LVJ94_46335.
  alpha,alpha'-Trehalose 6-phosphate <=> alpha,alpha-Trehalose. alpha,alpha'-Trehalose 6-phosphate + H2O <=> alpha,alpha-Trehalose + Orthophosphate (R02778, EC 3.1.3.12). Catalysed by trehalose 6-phosphate synthase/phosphatase: LVJ94_46335.
  (S)-3-Methyl-2-oxopentanoic acid + Enzyme N6-(lipoyl)lysine <=> [Dihydrolipoyllysine-residue (2-methylpropanoyl)transferase] S-(2-methylbutanoyl)dihydrolipoyllysine + CO2 (R04225, EC 1.2.4.4). Catalysed by 2-oxoisovalerate dehydrogenase E1 component subunit alpha: LVJ94_16550, LVJ94_23760; 2-oxoisovalerate dehydrogenase E1 component subunit beta: LVJ94_23755; 2-oxoisovalerate dehydrogenase E1 component: LVJ94_29250.
  Prephytoene diphosphate <=> all-trans-Phytoene + Diphosphate (R07270, EC 2.5.1.32). Catalysed by 15-cis-phytoene synthase: LVJ94_51290.
  Enzyme N6-(dihydrolipoyl)lysine + NAD+ <=> Enzyme N6-(lipoyl)lysine + NADH + H+ (R07618, EC 1.8.1.4). Catalysed by dihydrolipoyl dehydrogenase: lpdA.
  (2E)-3-(4-Hydroxyphenyl)-2-isocyanoprop-2-enoate <=> Paerucumarin (R12884). Catalysed by paerucumarin biosynthesis protein PvcC: LVJ94_50975.

## Other genes on the map
  ppdK (LVJ94_09115): (GenBank) pyruvate, phosphate dikinase [K01006; EC 2.7.9.1]
  argC (LVJ94_15655): (GenBank) N-acetyl-gamma-glutamyl-phosphate reductase [K05829; EC 1.2.1.103, 1.2.1.106]
  LVJ94_12275: lysine N(6)-hydroxylase/L-ornithine N(5)-oxygenase family protein [K10531; EC 1.14.13.195, 1.14.13.196]
  LVJ94_50970: TauD/TfdA family dioxygenase [K22874; EC 1.14.20.9, 1.14.20.10]
  LVJ94_49940: isocyanide synthase family protein [K22952; EC 4.1.99.24]
  LVJ94_50965: isocyanide synthase family protein [K22952; EC 4.1.99.24]

## Modules complete in this genome
  Valine/isoleucine biosynthesis, pyruvate => valine / 2-oxobutanoate => isoleucine (M00019)
  Cysteine biosynthesis, serine => cysteine (M00021)
  Tryptophan biosynthesis, chorismate => tryptophan (M00023)
  C10-C20 isoprenoid biosynthesis, bacteria (M00364)
  C10-C20 isoprenoid biosynthesis, archaea (M00365)
  Histidine biosynthesis, PRPP => histidine (M00026)
  Glyoxylate cycle (M00012)
  Threonine biosynthesis, aspartate => homoserine => threonine (M00018)
  Heme biosynthesis, plants and bacteria, glutamate => heme (M00121)
  Leucine biosynthesis, 2-oxoisovalerate => 2-oxoisocaproate (M00432)
